556258.0 (lanl/friendlyNets): Carbon fixation in photosynthetic organisms
Organism: Bacteroides sp. D1
3 reactions and 4 genes.
The model file names no subsystems; reactions are grouped by the subsystem or pathway that their identifiers have in BiGG, VMH, KEGG or MetaCyc, so a group may be only a fragment of its pathway.

reaction | equation | compartment | EC | gene rule | PMID
rxn01334_c0: Sedoheptulose 1,7-bisphosphate D-glyceraldehyde-3-phosphate-lyase | Sedoheptulose 1,7-bisphosphate <=> D-Erythrose4-phosphate + Glycerone-phosphate | cytosol | 4.1.2.-, 4.1.2.13 | EEO52815.1 or EEO49975.1 or EEO51943.1 | -
rxn00785_c0: D-Fructose 6-phosphate:D-glyceraldehyde-3-phosphate glycolaldehyde transferase | D-fructose-6-phosphate + Glyceraldehyde3-phosphate <=> D-Xylulose5-phosphate + D-Erythrose4-phosphate | cytosol | 2.2.1.1 | EEO49448.1 | -
rxn15060_c0: D-fructose-6-phosphate D-erythrose-4-phosphate-lyase (adding phosphate, acetyl-phosphate-forming) | 6-O-phosphonato-beta-D-fructofuranose + Phosphate => H2O + Acetylphosphate + D-Erythrose4-phosphate | cytosol | 4.1.2.22 | - | -